Unassigned in Staphylococcus epidermidis NIHLM023
Subsystem of AGORA2 Staphylococcus epidermidis NIHLM023, a genome-scale metabolic model of Staphylococcus epidermidis NIHLM023, version 2.01. It holds 4 reactions and 7 genes.

1. Oxaloacetate Decarboxylase (OAADC), EC 1.1.1.38, 1.1.1.40, 4.1.1.-, 4.1.1.3
   H+ + Oxaloacetate → CO2 + Pyruvate  (cytosol)
   Genes: HMPREF9983_RS02515 or WP_002458370.1

2. ATP:(R)-Glycerate 3-Phosphotransferase Ec:2.7.1.31 (r0339)
   ATP + D-glycerate → 3-Phospho-D-glycerate + ADP + H+  (cytosol)
   Genes: HMPREF9983_RS04820 or WP_002499884.1 or WP_002495826.1 or HMPREF9983_RS03985

3. Isocitrate:NADP+ Oxidoreductase (Decarboxylating) Ec:1.1.1.42 (r0422)
   Isocitrate + NADP+ ⇌ oxalatosuccinate(3-) + H+ + NADPH  (cytosol)
   Genes: HMPREF9983_RS06395

4. Oxalosuccinate:NADP+ Oxidoreductase (Decarboxylating) Ec:1.1.1.42 (r0082)
   oxalatosuccinate(3-) + H+ → 2-Oxoglutarate + CO2  (cytosol)
   Genes: HMPREF9983_RS06395